Sulfur metabolism in Streptococcus salivarius SK126
Subsystem of AGORA2 Streptococcus salivarius SK126, a genome-scale metabolic model of Streptococcus salivarius SK126, version 2.01. It holds 7 reactions and 12 genes.

- S-Alkyl-L-cysteine S-oxide <=> 2-aminoacrylic acid + Alkyl sulfenate in the cytosol. S-Alkyl-L-cysteine S-oxide alkyl-sulfenate-lyase, encoded by STRSA0001_RS02260.
- 2 Aryl thiol + Hydroperoxide <=> H2O + alcohol + Oxidized thiol-containing reductant (R-S-S-R) in the cytosol. thiol-containing-reductant:hydroperoxide oxidoreductase, encoded by WP_002884719.1 or WP_004182174.1.
- Acetoacetate + Coenzyme M + NADP+ <=> CO2 + NADPH + 2-(2-Oxopropylthio)ethanesulfonate in the cytosol. 2-mercaptoethanesulfonate,acetoacetate:NADP+ oxidoreductase, encoded by WP_002884706.1.
- H2O + S-Methyl-3-phospho-1-thio-D-glycerate <=> H+ + S-Methyl-1-thio-D-glycerate + phosphate in the cytosol. S-Methyl-3-phospho-1-thio-D-glycerate phosphohydrolase, encoded by WP_002884841.1 or STRSA0001_RS05380.
- H+ + NADPH + Oxidized thioredoxin <=> NADP+ + Reduced thioredoxin in the cytosol. Thioredoxin reductase (EC 1.8.1.9), encoded by STRSA0001_RS03975 or STRSA0001_RS02835.
- 2 Reduced glutathione + thiosulfate(2-) <=> Oxidized glutathione + Hydrogen sulfide + Sulfite in the cytosol. Thiosulfate thiol sulfurtransferase, encoded by WP_002883684.1 or WP_002884733.1 or WP_002884390.1 or STRSA0001_RS03005.
- Hydrogen sulfide + 2 O2 => 2 H+ + sulfate in the cytosol. Hydrogen sulfide oxidation, no gene assigned.